iECDH1ME8569_1439 (pascalaldo/bigg_models_data): Citric Acid Cycle
Organism: an organism or community that the file does not name
14 reactions and 21 genes.
The model file names no subsystems; reactions are grouped by the subsystem or pathway that their identifiers have in BiGG, VMH, KEGG or MetaCyc, so a group may be only a fragment of its pathway.

reaction | equation | compartment | EC | gene rule | PMID
FRD3: fumarate reductase | 2-Demethylmenaquinol 8 + Fumarate -> 2-Demethylmenaquinone 8 + Succinate | cytosol | 1.3.99.1 | ECDH1ME8569_4011 and ECDH1ME8569_4012 and ECDH1ME8569_4013 and ECDH1ME8569_4014 | -
SUCOAS: succinyl-CoA synthetase (ADP-forming) | ATP + Coenzyme A + Succinate <-> ADP + Phosphate + Succinyl-CoA | cytosol | 6.2.1.5 | ECDH1ME8569_0686 and ECDH1ME8569_0687 | -
FUM: fumarase | Fumarate + H2O <-> L-Malate | cytosol | 4.2.1.2 | ECDH1ME8569_1555 or ECDH1ME8569_1554 | -
MDH: malate dehydrogenase | L-Malate + Nicotinamide adenine dinucleotide <-> H+ + Nicotinamide adenine dinucleotide - reduced + Oxaloacetate | cytosol | 1.1.1.299, 1.1.1.37 | ECDH1ME8569_3124 | -
CS: citrate synthase | Acetyl-CoA + H2O + Oxaloacetate -> Citrate + Coenzyme A + H+ | cytosol | 2.3.3.1, 2.3.3.16, 2.3.3.3 | ECDH1ME8569_0679 | -
ACONTa: aconitase (half-reaction A, Citrate hydro-lyase) | Citrate <-> cis-Aconitate + H2O | cytosol | 4.2.1.3 | ECDH1ME8569_0112 or ECDH1ME8569_1217 | -
ACONTb: aconitase (half-reaction B, Isocitrate hydro-lyase) | cis-Aconitate + H2O <-> Isocitrate | cytosol | 4.2.1.3 | ECDH1ME8569_0112 or ECDH1ME8569_1217 | -
ICDHyr: isocitrate dehydrogenase (NADP) | Isocitrate + Nicotinamide adenine dinucleotide phosphate <-> 2-Oxoglutarate + CO2 + Nicotinamide adenine dinucleotide phosphate - reduced | cytosol | 1.1.1.42 | ECDH1ME8569_1071 | -
AKGDH: 2-Oxogluterate dehydrogenase | 2-Oxoglutarate + Coenzyme A + Nicotinamide adenine dinucleotide -> CO2 + Nicotinamide adenine dinucleotide - reduced + Succinyl-CoA | cytosol | 1.2.1.52, 1.2.4.2, 1.8.1.4 | ECDH1ME8569_0110 and ECDH1ME8569_0684 and ECDH1ME8569_0685 | -
CITL: Citrate lyase | Citrate -> Acetate + Oxaloacetate | cytosol | 4.1.3.6 | (ECDH1ME8569_0585 and ECDH1ME8569_0586 and ECDH1ME8569_0587) and ECDH1ME8569_0584 | -
MOX: malate oxidase | L-Malate + O2 <-> Hydrogen peroxide + Oxaloacetate | cytosol | 1.1.5.4 | - | -
MDH2: Malate dehydrogenase (ubiquinone 8 as acceptor) | L-Malate + Ubiquinone-8 -> Oxaloacetate + Ubiquinol-8 | cytosol | - | ECDH1ME8569_2146 | -
MDH3: Malate dehydrogenase (menaquinone 8 as acceptor) | L-Malate + Menaquinone 8 -> Menaquinol 8 + Oxaloacetate | cytosol | - | ECDH1ME8569_2146 | -
FRD2: fumarate reductase | Fumarate + Menaquinol 8 -> Menaquinone 8 + Succinate | cytosol | - | ECDH1ME8569_4011 and ECDH1ME8569_4012 and ECDH1ME8569_4013 and ECDH1ME8569_4014 | -

Genes: ECDH1ME8569_0112, ECDH1ME8569_1217, ECDH1ME8569_0110, ECDH1ME8569_0684, ECDH1ME8569_0685, ECDH1ME8569_0585, ECDH1ME8569_0586, ECDH1ME8569_0587, ECDH1ME8569_0584, ECDH1ME8569_0679, ECDH1ME8569_4011, ECDH1ME8569_4012, ECDH1ME8569_4013, ECDH1ME8569_4014, ECDH1ME8569_1555, ECDH1ME8569_1554, ECDH1ME8569_1071, ECDH1ME8569_3124, ECDH1ME8569_2146, ECDH1ME8569_0686, ECDH1ME8569_0687